KBase model GCF_001586165.1: Galactose metabolism
Organism: Obesumbacterium proteus
8 reactions and 11 genes.
The model file names no subsystems; reactions are grouped by the subsystem or pathway that their identifiers have in BiGG, VMH, KEGG or MetaCyc, so a group may be only a fragment of its pathway.

- ATP + D-Tagatose 6-phosphate <-> ADP + H+ + D-Tagatose 1,6-biphosphate in the cytosol. ATP:D-tagatose-6-phosphate 1-phosphotransferase (EC 2.7.1.11, 2.7.1.144, 2.7.1.56), encoded by DSM2777_RS17545 or DSM2777_RS03310. KEGG R03236.
- D-Tagatose 1,6-biphosphate <-> Glycerone-phosphate + Glyceraldehyde3-phosphate in the cytosol. D-tagatose 1,6-bisphosphate D-glyceraldehyde-3-phosphate-lyase (glycerone-phosphate-forming) (EC 4.1.2.40), encoded by DSM2777_RS07480. KEGG R01069.
- 2-Dehydro-3-deoxy-D-galactonate 6-phosphate <-> Pyruvate + Glyceraldehyde3-phosphate in the cytosol. 2-dehydro-3-deoxy-D-galactonate-6-phosphate D-glyceraldehyde-3-phosphate-lyase (pyruvate-forming) (EC 4.1.2.21, 4.1.2.55), encoded by DSM2777_RS05610 and DSM2777_RS02720. KEGG R01064.
- D-Galactonate -> H2O + 2-Dehydro-3-deoxy-D-galactonate in the cytosol. D-Galactonate hydro-lyase (EC 4.2.1.6), encoded by DSM2777_RS02725. KEGG R03033.
- ATP + 2-Dehydro-3-deoxy-D-galactonate <-> ADP + H+ + 2-Dehydro-3-deoxy-D-galactonate 6-phosphate in the cytosol. ATP:2-dehydro-3-deoxy-galactonokinase (EC 2.7.1.178, 2.7.1.58), encoded by DSM2777_RS02715 and DSM2777_RS05615. KEGG R03387.
- UDP-glucose <-> UDP-galactose in the cytosol. UDPglucose 4-epimerase (EC 5.1.3.2), encoded by DSM2777_RS18890. KEGG R00291.
- UTP + D-Galactose 1-phosphate <-> PPi + UDP-galactose in the cytosol. UTP:alpha-D-galactose-1-phosphate uridylyltransferase (EC 2.7.7.10), encoded by DSM2777_RS18895. KEGG R00502.
- ATP + Galactose <-> ADP + H+ + D-Galactose 1-phosphate in the cytosol. ATP:D-galactose 1-phosphotransferase (EC 2.7.1.6), encoded by DSM2777_RS18900. KEGG R01092.